Glycolysis / Gluconeogenesis in Escherichia coli str. K-12 substr. MG1655
Subsystem of iCH360 (elixir2026-project22/automatic_layout_following_our_rules), a genome-scale metabolic model of Escherichia coli str. K-12 substr. MG1655. It holds 12 reactions and 25 genes.
The model file names no subsystems; reactions are grouped by the subsystem or pathway that their identifiers have in BiGG, VMH, KEGG or MetaCyc, so a group may be only a fragment of its pathway.

1. Enolase (ENO), EC 4.2.1.11
   D-Glycerate 2-phosphate ⇌ H2O + Phosphoenolpyruvate  (cytosol)
   Genes: eno [b2779]

2. Pyruvate kinase (PYK), EC 2.7.1.40
   ADP + H+ + Phosphoenolpyruvate → ATP + Pyruvate  (cytosol)
   Genes: pykF [b1676] or pykA [b1854]

3. Phosphoenolpyruvate synthase (PPS), EC 2.7.9.2
   ATP + H2O + Pyruvate → AMP + 2 H+ + Phosphoenolpyruvate + Phosphate  (cytosol)
   Genes: ppsA [b1702]

4. Pyruvate dehydrogenase (PDH), EC 1.8.1.4, 1.2.1.51, 1.2.4.1, 2.3.1.12
   Coenzyme A + Nicotinamide adenine dinucleotide + Pyruvate → Acetyl-CoA + CO2 + Nicotinamide adenine dinucleotide - reduced  (cytosol)
   Genes: aceE [b0114] and aceF [b0115] and lpd [b0116]

5. Glucose-6-phosphate isomerase (PGI), EC 5.3.1.9
   D-Glucose 6-phosphate ⇌ D-Fructose 6-phosphate  (cytosol)
   Genes: pgi [b4025] or kduI [b2843]

6. Phosphofructokinase (PFK), EC 2.7.1.11
   ATP + D-Fructose 6-phosphate → ADP + D-Fructose 1,6-bisphosphate + H+  (cytosol)
   Genes: pfkA [b3916] or pfkB [b1723]

7. Fructose-bisphosphatase (FBP), EC 3.1.3.11
   D-Fructose 1,6-bisphosphate + H2O → D-Fructose 6-phosphate + Phosphate  (cytosol)
   Genes: phoA [b0383] or yggF [b2930] or ybhA [b0766] or glpX [b3925] or fbp [b4232] or yidA [b3697] or gmhB [b0200]

8. Fructose-bisphosphate aldolase (FBA), EC 4.1.2.13
   D-Fructose 1,6-bisphosphate ⇌ Dihydroxyacetone phosphate + Glyceraldehyde 3-phosphate  (cytosol)
   Genes: fbaB [b2097] or fbaA [b2925]

9. Triose-phosphate isomerase (TPI), EC 5.3.1.1
   Dihydroxyacetone phosphate ⇌ Glyceraldehyde 3-phosphate  (cytosol)
   Genes: tpiA [b3919]

10. Glyceraldehyde-3-phosphate dehydrogenase (GAPD), EC 1.2.1.12, 1.2.1.59
   Glyceraldehyde 3-phosphate + Nicotinamide adenine dinucleotide + Phosphate ⇌ 3-Phospho-D-glyceroyl phosphate + H+ + Nicotinamide adenine dinucleotide - reduced  (cytosol)
   Genes: gapA [b1779]

11. Phosphoglycerate kinase (PGK), EC 2.7.2.3
   3-Phospho-D-glycerate + ATP ⇌ 3-Phospho-D-glyceroyl phosphate + ADP  (cytosol)
   Genes: pgk [b2926]

12. Phosphoglycerate mutase (PGM), EC 5.4.2.1, 5.4.2.11, 5.4.2.12
   D-Glycerate 2-phosphate ⇌ 3-Phospho-D-glycerate  (cytosol)
   Genes: gpmA [b0755] or gpmM [b3612]